One subsystem of phaeogem Phytophthora infestans, a genome-scale metabolic model of Phytophthora infestans: 6 reactions and 28 genes.

1. L-Alanine:2-oxoglutarate aminotransferase
   2-oxoglutarate + L-alanine ⇌ L-glutamate + pyruvate  (cytosol)
   Genes: (PITG_03599T0 and PITG_03593T0) or (PITG_07814T0)

2. L-Aspartate:2-oxoglutarate aminotransferase
   L-aspartate + 2-oxoglutarate ⇌ oxaloacetate + L-glutamate  (cytosol)
   Genes: (PITG_02256T0) or (PITG_01195T0 and PITG_01188T0) or (PITG_14156T0) or (PITG_09778T0) or (PITG_01193T0) or (PITG_10610T0)

3. phosphoenolpyruvate carboxykinase
   oxaloacetate + GTP ⇌ CO2 + phosphoenolpyruvate + GDP  (cytosol)
   Genes: (PITG_00165T0) or (PITG_05307T0) or (PITG_10210T0 and PITG_11189T0) or (PITG_14254T0) or (PITG_20607T0) or (PITG_11093T0)

4. ATP:pyruvate O2-phosphotransferase
   H+ + phosphoenolpyruvate + ADP → ATP + pyruvate  (cytosol)
   Genes: (PITG_07405T0) or (PITG_09393T0 and PITG_09394T0 and PITG_09400T0) or (PITG_16335T0) or (PITG_02757T0)

5. phosphoenolpyruvate carboxykinase
   oxaloacetate + ITP ⇌ CO2 + phosphoenolpyruvate + IDP  (cytosol)
   Genes: (PITG_00165T0) or (PITG_05307T0) or (PITG_10210T0 and PITG_11189T0) or (PITG_14254T0) or (PITG_20607T0) or (PITG_11093T0)

6. (S)-malate:NAD+ oxidoreductase
   (S)-malate + NAD+ ⇌ oxaloacetate + NADH + H+  (cytosol)
   Genes: (PITG_21153T0 and PITG_13614T0) or (PITG_15476T0) or (PITG_03916T0) or (PITG_11088T0) or (PITG_13614T0)

Subsystem: anaerobic energy metabolism (invertebrates, cytosol)